One subsystem of Ec_iAF1260 (abdoudesouki/ccFBApy), a genome-scale metabolic model of Escherichia coli str. K-12 substr. MG1655: 9 reactions and 10 genes.
The model file names no subsystems; reactions are grouped by the subsystem or pathway that their identifiers have in BiGG, VMH, KEGG or MetaCyc, so a group may be only a fragment of its pathway.

1. alanine racemase, EC 5.1.1.1
   L Alanine <=> D Alanine  (cytosol)
   Genes: alr or dadX

2. D Amino acid dehydrogenase, EC 1.4.99.1
   H2O + D Alanine + Flavin adenine dinucleotide oxidized => Ammonium + Pyruvate + Flavin adenine dinucleotide reduced  (cytosol)
   Genes: dadA

3. L alanine transaminase, EC 2.6.1.2
   2 Oxoglutarate + L Alanine <=> L Glutamate + Pyruvate  (cytosol)

4. aspartate transaminase, EC 2.6.1.1
   2 Oxoglutarate + L Aspartate <=> L Glutamate + Oxaloacetate  (cytosol)
   Genes: aspC

5. L asparaginase, EC 3.5.1.1, 3.5.1.38, 3.5.5.4
   H2O + L Asparagine => Ammonium + L Aspartate  (periplasm)
   Genes: ansB

6. L asparaginase, EC 3.5.1.1, 3.5.1.38, 3.5.5.4
   H2O + L Asparagine => Ammonium + L Aspartate  (cytosol)
   Genes: ansA or iaaA

7. asparagine synthase glutamine hydrolysing, EC 6.3.5.4
   ATP + H2O + L Glutamine + L Aspartate => H + AMP + Diphosphate + L Glutamate + L Asparagine  (cytosol)
   Genes: asnB

8. asparagine synthetase, EC 6.3.1.1, 6.3.5.4
   ATP + Ammonium + L Aspartate => H + AMP + Diphosphate + L Asparagine  (cytosol)
   Genes: asnA

9. L aspartase, EC 4.3.1.1
   L Aspartate => Ammonium + Fumarate  (cytosol)
   Genes: aspA

Subsystem: Alanine and Aspartate Metabolism